One subsystem of AGORA2 Staphylococcus aureus M1095, a genome-scale metabolic model of Staphylococcus aureus M1095, version 2.01: 17 reactions and 16 genes.

1. ATP phosphoribosyltransferase, EC 2.4.2.17
   ATP + 5-Phospho-alpha-D-ribose 1-diphosphate => Diphosphate + 1-(5-Phosphoribosyl)-ATP  (cytosol)
   Genes: 1158468.3.2643_2.peg

2. phosphoribosyl-ATP pyrophosphatase, EC 3.6.1.31
   H2O + 1-(5-Phosphoribosyl)-ATP => H+ + Diphosphate + 1-(5-Phosphoribosyl)-AMP  (cytosol)
   Genes: 1158468.3.2635_5_4.peg

3. phosphoribosyl-AMP cyclohydrolase, EC 3.5.4.19
   H2O + 1-(5-Phosphoribosyl)-AMP => 1-(5-Phosphoribosyl)-5-[(5-phosphoribosylamino)methylideneamino]imidazole-4-carboxamide  (cytosol)
   Genes: 1158468.3.2635_5_4.peg

4. 1-(5-phosphoribosyl)-5-[(5-phosphoribosylamino)methylideneamino)imidazole-4-carboxamide isomerase, EC 5.3.1.16
   1-(5-Phosphoribosyl)-5-[(5-phosphoribosylamino)methylideneamino]imidazole-4-carboxamide <=> 5-[(5-phospho-1-deoxyribulos-1-ylamino)methylideneamino]-1-(5-phosphoribosyl)imidazole-4-carboxamide  (cytosol)
   Genes: 1158468.3.2637_6.peg

5. Imidazole-glycerol-3-phosphate synthase, EC 2.4.2.-
   L-glutamine + 5-[(5-phospho-1-deoxyribulos-1-ylamino)methylideneamino]-1-(5-phosphoribosyl)imidazole-4-carboxamide => 5-Amino-1-(5-Phospho-D-ribosyl)imidazole-4-carboxamide + D-erythro-1-(Imidazol-4-yl)glycerol 3-phosphate + L-glutamate + H+  (cytosol)
   Genes: 1158468.3.2638_7.peg

6. imidazoleglycerol-phosphate dehydratase, EC 4.2.1.19
   D-erythro-1-(Imidazol-4-yl)glycerol 3-phosphate => H2O + 3-(Imidazol-4-yl)-2-oxopropyl phosphate  (cytosol)
   Genes: 1158468.3.2639_8.peg

7. Histidinol-phosphate aminotransferase (EC 2.6.1.9)
   2-Oxoglutarate + L-Histidinol phosphate <=> L-glutamate + 3-(Imidazol-4-yl)-2-oxopropyl phosphate  (cytosol)
   Genes: U5Q_RS07665 and U5Q_RS17885

8. histidinol-phosphatase, EC 3.1.3.15
   H2O + L-Histidinol phosphate => L-Histidinol + phosphate  (cytosol)

9. histidinol dehydrogenase, EC 1.1.1.23
   H2O + L-Histidinol + 2 NAD+ => 3 H+ + L-histidine + 2 NADH  (cytosol)
   Genes: 1158468.3.2641_15.peg

10. Histidase, EC 4.3.1.3
   L-histidine => Ammonium + Urocanate  (cytosol)
   Genes: U5Q_RS18100

11. Urocanase, EC 4.2.1.49
   H2O + Urocanate => 4-Imidazolone-5-propanoate  (cytosol)
   Genes: U5Q_RS16180

12. Imidazolonepropionase, EC 3.5.2.7
   4-Imidazolone-5-propanoate + H2O => N-Formimidoyl-L-glutamate + H+  (cytosol)
   Genes: U5Q_RS16175

13. formimidoylglutamase, EC 3.5.3.8
   N-Formimidoyl-L-glutamate + H2O + H+ => Formamide + L-glutamate  (cytosol)
   Genes: U5Q_RS16195

14. L-histidinol:NAD+ oxidoreductase
   L-Histidinol + NAD+ <=> H+ + L-Histidinal + NADH  (cytosol)
   Genes: U5Q_RS17890

15. L-histidinal:NAD+ oxidoreductase
   H2O + L-Histidinal + NAD+ => 2 H+ + L-histidine + NADH  (cytosol)
   Genes: U5Q_RS17890

16. Imidazole Acetaldeyde Dehydrogenase, EC 1.2.1.3
   H2O + imidazole-4-acetaldehyde + NAD+ => 2 H+ + imidazol-4-ylacetate + NADH  (cytosol)
   Genes: U5Q_RS15145 or U5Q_RS14250

17. iad[c] amidohydrolase, EC 3.5.1.4
   H2O + Indole-3-acetamide => indole-3-acetate + Ammonium  (cytosol)
   Genes: U5Q_RS14685

Genes: 1158468.3.2643_2.peg, U5Q_RS16195, U5Q_RS18100, 1158468.3.2641_15.peg, U5Q_RS17890, U5Q_RS07665, U5Q_RS17885, 1158468.3.2638_7.peg, 1158468.3.2639_8.peg, U5Q_RS15145, U5Q_RS14250, U5Q_RS14685, U5Q_RS16175, 1158468.3.2635_5_4.peg, 1158468.3.2637_6.peg, U5Q_RS16180

Subsystem: Histidine metabolism